S_parasanguinis (behzadk/ParaGEM): Nucleotides and nucleic acids
Organism: an organism or community that the file does not name
6 reactions and 2 genes.
The model file names no subsystems; reactions are grouped by the subsystem or pathway that their identifiers have in BiGG, VMH, KEGG or MetaCyc, so a group may be only a fragment of its pathway.

1. NAD kinase  GTP, EC 2.7.1.23
   GTP + Nicotinamide adenine dinucleotide -> GDP + H+ + Nicotinamide adenine dinucleotide phosphate  (cytosol)
   Genes: AEH55483_1

2. NAD kinase  dATP, EC 2.7.1.23
   DATP + Nicotinamide adenine dinucleotide -> DADP + H+ + Nicotinamide adenine dinucleotide phosphate  (cytosol)
   Genes: AEH55483_1

3. NAD kinase  dGTP, EC 2.7.1.23
   DGTP + Nicotinamide adenine dinucleotide -> DGDP + H+ + Nicotinamide adenine dinucleotide phosphate  (cytosol)
   Genes: AEH55483_1

4. NAD kinase  dCTP, EC 2.7.1.23
   DCTP + Nicotinamide adenine dinucleotide -> DCDP + H+ + Nicotinamide adenine dinucleotide phosphate  (cytosol)
   Genes: AEH55483_1

5. NAD kinase  dTTP, EC 2.7.1.23
   DTTP + Nicotinamide adenine dinucleotide -> DTDP + H+ + Nicotinamide adenine dinucleotide phosphate  (cytosol)
   Genes: AEH55483_1

6. Phosphoribosylaminoimidazole synthetase, EC 6.3.3.1
   ATP + 2-(Formamido)-N1-(5-phospho-D-ribosyl)acetamidine -> ADP + 5-amino-1-(5-phospho-D-ribosyl)imidazole + H+ + Phosphate  (cytosol)
   Genes: AEH56537_1

Genes: AEH55483_1, AEH56537_1